L-lysine degradation X in Phycisphaera mikurensis
Subsystem of Phycisphaera-mikurensis (paromita98/RECONSTRUCTION-OF-GENOME-SCALE-METABOLIC-MODEL), a genome-scale metabolic model of Phycisphaera mikurensis. It holds 6 reactions and 1 gene.

reaction | equation | compartment | EC | gene rule | PMID
3-aminopropanal:NAD+ oxidoreductase | 2 H+ + NADH + beta-Alanine <=> H2O + NAD + 3-Aminopropanal | cytosol | 1.2.1.3, 1.1.1.70 | NC_017080_1_3040676_3042100 | -
putrescine:2-oxoglutarate aminotransferase | 2-Oxoglutarate + Putrescine => L-Glutamate + 4-Aminobutanal | cytosol | 2.6.1.82 | - | -
4-aminobutanal:NAD+ 1-oxidoreductase | H2O + NAD + 4-Aminobutanal => 2 H+ + NADH + GABA | cytosol | 1.2.1.3, 1.1.1.70 | NC_017080_1_3040676_3042100 | -
rxn05118 | 4-Aminobutanal <=> H2O + 1-Pyrroline | cytosol | 2.6.1.82 | - | -
1-pyrroline dehydrogenase | 2 H2O + NAD + 1-Pyrroline => 2 H+ + NADH + GABA | cytosol | 1.2.1.19, 1.5.1.35 | - | -
glutarate-semialdehyde:NAD+ oxidoreductase | H2O + NAD + 5-Oxopentanoate <=> 2 H+ + NADH + Glutarate | cytosol | 1.2.1.20 | NC_017080_1_3040676_3042100 | -